2702.446 (emmamglass/bacterialvaginosis_interactions): Vitamin B6 metabolism
Organism: Gardnerella vaginalis
3 reactions and 2 genes.
The model file names no subsystems; reactions are grouped by the subsystem or pathway that their identifiers have in BiGG, VMH, KEGG or MetaCyc, so a group may be only a fragment of its pathway.
The model names genes by KEGG entries, such as gva:HMPREF0424_0214. These are probably homologs, not this organism's own genes.

reaction | equation | compartment | EC | gene rule | PMID
rxn38275_c: PYRIDOXINE-4-DEHYDROGENASE-RXN | Pyridoxol + NADP <-> Pyridoxal + NADPH + H+ | cytosol | 1.1.1.65 | gva:HMPREF0424_0214 | -
rxn00124_c: ATP:pyridoxal 5'-phosphotransferase | ATP + Pyridoxal <-> ADP + Pyridoxal phosphate + H+ | cytosol | 2.7.1.35 | - | -
rxn03446_c: O-Phospho-4-hydroxy-L-threonine phospho-lyase (adding water) | 4-(Phosphonooxy)-threonine + H2O -> 4-Hydroxy-L-threonine + Phosphate | cytosol | 4.2.3.1 | gva:HMPREF0424_1019 | -